# Cardiolipin Biosynthesis CL(14:0/i-16:0/18:0/18:2(9Z,11Z)) (SMP0277980)

Organism: Mus musculus
Category: Metabolite Pathway / Metabolic

## Description
Cardiolipin (CL) is an important component of the inner mitochondrial membrane where it constitutes about 20% of the total lipid composition. It is essential for the optimal function of numerous enzymes that are involved in mitochondrial energy metabolism (Wikipedia). Cardiolipin biosynthesis occurs mainly in the mitochondria, but there also exists an alternative synthesis route for CDP-diacylglycerol that takes place in the endoplasmic reticulum. This second route may supplement this pathway. All membrane-localized enzymes are coloured dark green in the image. First, dihydroxyacetone phosphate (or glycerone phosphate) from glycolysis is used by the cytosolic enzyme glycerol-3-phosphate dehydrogenase [NAD(+)] to synthesize sn-glycerol 3-phosphate. Second, the mitochondrial outer membrane enzyme glycerol-3-phosphate acyltransferase esterifies an acyl-group to the sn-1 position of sn-glycerol 3-phosphate to form 1-acyl-sn-glycerol 3-phosphate (lysophosphatidic acid or LPA). Third, the enzyme 1-acyl-sn-glycerol-3-phosphate acyltransferase converts LPA into phosphatidic acid (PA or 1,2-diacyl-sn-glycerol 3-phosphate) by esterifying an acyl-group to the sn-2 position of the glycerol backbone. PA is then transferred to the inner mitochondrial membrane to continue cardiolipin synthesis. Fourth, magnesium-dependent phosphatidate cytidylyltransferase catalyzes the conversion of PA into CDP-diacylglycerol. Fifth, CDP-diacylglycerol--glycerol-3-phosphate 3-phosphatidyltransferase synthesizes phosphatidylglycerophosphate (PGP). Sixth, phosphatidylglycerophosphatase and protein-tyrosine phosphatase dephosphorylates PGP to form phosphatidylglycerol (PG). Last, cardiolipin synthase catalyzes the synthesis of cardiolipin by transferring a phosphatidyl group from a second CDP-diacylglycerol to PG. It requires a divalent metal cation cofactor.

## References
PMID 3027100, PMID 3755721, PMID 3015943, PMID 1721057, PMID 16682971, PMID 16141072